Model Exported from COBRA Toolbox (emilpaulitz/PCM): MetaCyc:2-carboxy-1,4-naphthoquinol biosynthesis
Organism: Arabidopsis thaliana
7 reactions and 6 genes.

reaction | equation | compartment | EC | gene rule | PMID
chorismate hydroxymutase | 2 H+, proton + Chorismate ⇌ Isochorismate | chloroplast | 5.4.4.2 | ICS2 or EDS16 | -
2-succinyl-5-enolpyruvyl-6-hydroxy-3-cyclohexene-1-carboxylate synthase | alpha-Ketoglutarate, 2-Oxoglutarate + 2 H+, proton + Isochorismate → CO2, carbon dioxide + 2-Succinyl-5-enolpyruvyl-6-hydroxy-3-cyclohexene-1-carboxylate | chloroplast | 2.2.1.9 | At1g68890/At1g68900 | -
2-succinyl-6-hydroxy-2,4-cyclohexadiene-1-carboxylate synthase | 2-Succinyl-5-enolpyruvyl-6-hydroxy-3-cyclohexene-1-carboxylate → Pyruvate + H+, proton + (1R,6R)-6-Hydroxy-2-succinylcyclohexa-2,4-diene-1-carboxylate | chloroplast | 4.2.99.20 | At1g68890/At1g68900 | -
O-succinylbenzoate:CoA ligase (AMP-forming) | Adenosine 5-triphosphate + Coenzyme A + 3 H+, proton + 2-Succinylbenzoate → Diphosphate, Pyrophosphate + Adenosine 5-monophosphate + 2-Succinylbenzoyl-CoA | chloroplast | 6.2.1.26 | AAE14 | -
4-(2-carboxyphenyl)-4-oxobutanoyl-CoA dehydratase (cyclizing) | 2-Succinylbenzoyl-CoA → H2O, water + 1,4-Dihydroxy-2-naphthoyl-CoA | chloroplast | 4.1.3.36 | GRMZM2G060156_T01.CDS or GRMZM2G060156_T02.CDS | -
1,4-dihydroxy-2-naphthoyl-CoA hydrolase | H2O, water + 1,4-Dihydroxy-2-naphthoyl-CoA ⇌ Coenzyme A + 4 H+, proton + 1,4-Dihydroxy-2-naphthoate | chloroplast | 3.1.2.28 | unknown gene | -
(1R,6R)-6-hydroxy-2-succinylcyclohexa-2,4-diene-1-carboxylate hydrolyase (2-succinylbenzoate-forming) | (1R,6R)-6-Hydroxy-2-succinylcyclohexa-2,4-diene-1-carboxylate → H2O, water + 2-Succinylbenzoate | chloroplast | 4.2.1.113 | At1g68890/At1g68900 | -

Genes: ICS2, EDS16, At1g68890/At1g68900, AAE14, GRMZM2G060156_T01.CDS, GRMZM2G060156_T02.CDS